One subsystem of Lactobacillus delbrueckii subsp. delbrueckii DSM 20074 = JCM 1012 (Tjmoutinho/Lactobacillus), a genome-scale metabolic model of Lactobacillus delbrueckii subsp. delbrueckii DSM 20074 = JCM 1012: 13 reactions and 15 genes.
The model file names no subsystems; reactions are grouped by the subsystem or pathway that their identifiers have in BiGG, VMH, KEGG or MetaCyc, so a group may be only a fragment of its pathway.

- CDPparatose ⇌ CDPtyvelose in the cytosol. CDP-3,6-dideoxy-D-glucose 2-epimerase (EC 5.1.3.10), encoded by 1423823_._4_._peg_._72.
- H2O + N-Acetyl-D-glucosamine 6-phosphate ⇌ Acetate + D-Glucosamine phosphate in the cytosol. N-Acetyl-D-glucosamine-6-phosphate amidohydrolase (EC 3.5.1.25), encoded by 1423823_._4_._peg_._1740.
- H2O + D-Glucosamine phosphate → NH3 + D-fructose-6-phosphate in the cytosol. D-glucosamine-6-phosphate aminohydrolase (ketol isomerizing) (EC 3.5.99.6), encoded by 1423823_._4_._peg_._1542.
- D-Glucosamine1-phosphate ⇌ D-Glucosamine phosphate in the cytosol. D-Glucosamine 1-phosphate 1,6-phosphomutase (EC 5.4.2.10), encoded by 1423823_._4_._peg_._168.
- UTP + alpha-D-Xylose 1-phosphate ⇌ PPi + H+ + UDP-xylose in the cytosol. UTP:alpha-D-xylose-1-phosphate uridylyltransferase (EC 2.7.7.11), encoded by 1423823_._4_._peg_._1357 or 1423823_._4_._peg_._1358.
- NADP + UDP-MurNAc ⇌ NADPH + H+ + UDP-N-acetylglucosamine enolpyruvate in the cytosol. UDP-N-acetylmuramate:NADP+ oxidoreductase (EC 1.1.1.158, 1.3.1.98), encoded by 1423823_._4_._peg_._161.
- UDP-N-acetylglucosamine + Phosphoenolpyruvate ⇌ Phosphate + UDP-N-acetylglucosamine enolpyruvate in the cytosol. Phosphoenolpyruvate:UDP-N-acetyl-D-glucosamine 1-carboxyvinyl-transferase (EC 2.5.1.7), encoded by 1423823_._4_._peg_._1882.
- Acetyl-CoA + D-Glucosamine1-phosphate → CoA + H+ + N-Acetyl-D-glucosamine1-phosphate in the cytosol. Acetyl-CoA:D-glucosamine-1-phosphate N-acetyltransferase (EC 2.3.1.157), encoded by 1423823_._4_._peg_._1874 and 1423823_._4_._peg_._1874.
- UTP + N-Acetyl-D-glucosamine1-phosphate ⇌ PPi + UDP-N-acetylglucosamine in the cytosol. UTP:N-acetyl-alpha-D-glucosamine-1-phosphate uridylyltransferase (EC 2.7.7.23), encoded by 1423823_._4_._peg_._1874 and 1423823_._4_._peg_._1874.
- H2O + UDP-N-acetylglucosamine → UDP + N-Acetyl-D-mannosamine in the cytosol. UDP-N-acetyl-D-glucosamine 2-epimerase (EC 3.2.1.183, 5.1.3.14), encoded by 1423823_._4_._peg_._72.
- UDP-N-acetylglucosamine ⇌ UDP-N-acetyl-D-galactosamine in the cytosol. UDP-N-acetyl-D-glucosamine 4-epimerase (EC 5.1.3.2, 5.1.3.7), encoded by 1423823_._4_._peg_._1195.
- UDP-N-acetylglucosamine ⇌ UDP-N-acetyl-D-mannosamine in the cytosol. UDP-N-acetyl-D-glucosamine 2-epimerase (EC 5.1.3.14), encoded by 1423823_._4_._peg_._72.
- ATP + D-Galacturonate ⇌ ADP + H+ + D-Galacturonate 1-phosphate in the cytosol. ATP:D-galacturonate 1-phosphotransferase (EC 2.7.1.44), encoded by 1423823_._4_._peg_._2041 or 1423823_._4_._peg_._2042 or 1423823_._4_._peg_._2043 or 1423823_._4_._peg_._36 or 1423823_._4_._peg_._37.

Genes: 1423823_._4_._peg_._72, 1423823_._4_._peg_._1195, 1423823_._4_._peg_._1740, 1423823_._4_._peg_._1357, 1423823_._4_._peg_._1358, 1423823_._4_._peg_._1542, 1423823_._4_._peg_._161, 1423823_._4_._peg_._1882, 1423823_._4_._peg_._1874, 1423823_._4_._peg_._2041, 1423823_._4_._peg_._2042, 1423823_._4_._peg_._2043, 1423823_._4_._peg_._36, 1423823_._4_._peg_._37, 1423823_._4_._peg_._168

Subsystem: Amino sugar and nucleotide sugar metabolism